Biosynthesis of secondary metabolites - Sphingobacterium sp. R2 (part 1 of 2)
KEGG pathway sprz01110
Organism: Sphingobacterium sp. R2 (Prokaryotes > Bacteria > Bacteroidota > Sphingobacterium)
The steps and any description are KEGG's general ones. This genome's genes are matched to them by orthology.
Only part of this genome's gene assignments is listed here.
Class: Pathway map

[Valine/isoleucine biosynthesis, pyruvate => valine / 2-oxobutanoate => isoleucine (module M00019, complete in this genome)]
Step 1: Pyruvate <=> (S)-2-Acetolactate. (S)-2-Acetolactate + CO2 <=> 2 Pyruvate (R00226, EC 2.2.1.6). Catalysed by acetolactate synthase I/II/III large subunit: ilvB (VXM68_03025); acetolactate synthase I/III small subunit: ilvN (VXM68_03030).
Step 2: (S)-2-Acetolactate <=> 3-Hydroxy-3-methyl-2-oxobutanoic acid (R05071, EC 1.1.1.86). Catalysed by ketol-acid reductoisomerase: ilvC (VXM68_03040).
Step 3: 3-Hydroxy-3-methyl-2-oxobutanoic acid <=> (R)-2,3-Dihydroxy-3-methylbutanoate. (R)-2,3-Dihydroxy-3-methylbutanoate + NADP+ <=> 3-Hydroxy-3-methyl-2-oxobutanoic acid + NADPH + H+ (R04440, EC 1.1.1.86). Catalysed by ketol-acid reductoisomerase: ilvC.
  Alternative to steps 2-3: (S)-2-Acetolactate => (R)-2,3-Dihydroxy-3-methylbutanoate. (R)-2,3-Dihydroxy-3-methylbutanoate + NADP+ <=> (S)-2-Acetolactate + NADPH + H+ (R04439, EC 1.1.1.86). Catalysed by ketol-acid reductoisomerase: ilvC.
Step 4: (R)-2,3-Dihydroxy-3-methylbutanoate <=> 3-Methyl-2-oxobutanoic acid. (R)-2,3-Dihydroxy-3-methylbutanoate <=> 3-Methyl-2-oxobutanoic acid + H2O (R04441, EC 4.2.1.9). Catalysed by dihydroxy-acid dehydratase: ilvD (VXM68_03020).
Step 5: 3-Methyl-2-oxobutanoic acid <=> L-Valine. Reaction R01214.
Step 6: New starting compound: 2-Oxobutanoate <=> (S)-2-Aceto-2-hydroxybutanoate. Pyruvate + 2-Oxobutanoate <=> (S)-2-Aceto-2-hydroxybutanoate + CO2 (R08648, EC 2.2.1.6). Catalysed by acetolactate synthase I/II/III large subunit: ilvB; acetolactate synthase I/III small subunit: ilvN.
Step 7: (S)-2-Aceto-2-hydroxybutanoate <=> (R)-3-Hydroxy-3-methyl-2-oxopentanoate (R05069, EC 1.1.1.86). Catalysed by ketol-acid reductoisomerase: ilvC.
Step 8: (R)-3-Hydroxy-3-methyl-2-oxopentanoate <=> (R)-2,3-Dihydroxy-3-methylpentanoate. (R)-2,3-Dihydroxy-3-methylpentanoate + NADP+ <=> (R)-3-Hydroxy-3-methyl-2-oxopentanoate + NADPH + H+ (R05068, EC 1.1.1.86). Catalysed by ketol-acid reductoisomerase: ilvC.
Step 9: (R)-2,3-Dihydroxy-3-methylpentanoate <=> (S)-3-Methyl-2-oxopentanoic acid. (R)-2,3-Dihydroxy-3-methylpentanoate <=> (S)-3-Methyl-2-oxopentanoic acid + H2O (R05070, EC 4.2.1.9). Catalysed by dihydroxy-acid dehydratase: ilvD.
Step 10: (S)-3-Methyl-2-oxopentanoic acid <=> L-Isoleucine. Reaction R02199.

[Heme biosynthesis, plants and bacteria, glutamate => heme (module M00121, complete in this genome)]
Step 1: L-Glutamate <=> L-Glutamyl-tRNA(Glu). tRNA(Glu) + L-Glutamate + ATP <=> L-Glutamyl-tRNA(Glu) + Diphosphate + AMP (R05578, EC 6.1.1.17). Catalysed by glutamyl-tRNA synthetase: gltX (VXM68_03565).
Step 2: L-Glutamyl-tRNA(Glu) <=> (S)-4-Amino-5-oxopentanoate. L-Glutamyl-tRNA(Glu) + NADPH + H+ <=> (S)-4-Amino-5-oxopentanoate + tRNA(Glu) + NADP+ (R04109, EC 1.2.1.70). Catalysed by glutamyl-tRNA reductase: hemA (VXM68_08035).
Step 3: (S)-4-Amino-5-oxopentanoate <=> 5-Aminolevulinate. Reaction R02272.
Step 4: 5-Aminolevulinate <=> Porphobilinogen. 2 5-Aminolevulinate <=> Porphobilinogen + 2 H2O (R00036, EC 4.2.1.24). Catalysed by porphobilinogen synthase: hemB (VXM68_08025).
Step 5: Porphobilinogen <=> Hydroxymethylbilane. 4 Porphobilinogen + H2O <=> Hydroxymethylbilane + 4 Ammonia (R00084, EC 2.5.1.61). Catalysed by hydroxymethylbilane synthase: hemC (VXM68_08030).
Step 6: Hydroxymethylbilane <=> Uroporphyrinogen III. Reaction R03165.
Step 7: Uroporphyrinogen III <=> Coproporphyrinogen III. Uroporphyrinogen III <=> Coproporphyrinogen III + 4 CO2 (R03197, EC 4.1.1.37). Catalysed by uroporphyrinogen decarboxylase: hemE (VXM68_01580).
Step 8: Coproporphyrinogen III <=> Protoporphyrinogen IX. Coproporphyrinogen III + Oxygen <=> Protoporphyrinogen IX + 2 CO2 + 2 H2O (R03220, EC 1.3.3.3). Catalysed by coproporphyrinogen III oxidase: hemF (VXM68_15160). Alternatively: Coproporphyrinogen III + 2 S-Adenosyl-L-methionine <=> Protoporphyrinogen IX + 2 CO2 + 2 L-Methionine + 2 5'-Deoxyadenosine (R06895, EC 1.3.98.3). Catalysed by oxygen-independent coproporphyrinogen III oxidase: hemN (VXM68_12045).
Step 9: Protoporphyrinogen IX => Protoporphyrin. Protoporphyrinogen IX + 3 Acceptor <=> Protoporphyrin + 3 Reduced acceptor (R12605, EC 1.3.99.-). Catalysed by protoporphyrinogen IX oxidase: hemJ (VXM68_01575).
Step 10: Protoporphyrin <=> Heme. Protoporphyrin + Fe2+ <=> Heme + 2 H+ (R00310, EC 4.98.1.1). Catalysed by protoporphyrin/coproporphyrin ferrochelatase: hemH (VXM68_04010).

[C5 isoprenoid biosynthesis, non-mevalonate pathway (module M00096, complete in this genome)]
Step 1: D-Glyceraldehyde 3-phosphate + Pyruvate <=> 1-Deoxy-D-xylulose 5-phosphate. Pyruvate + D-Glyceraldehyde 3-phosphate <=> 1-Deoxy-D-xylulose 5-phosphate + CO2 (R05636, EC 2.2.1.7). Catalysed by 1-deoxy-D-xylulose-5-phosphate synthase: dxs (VXM68_05195), dxs (VXM68_16060).
Step 2: 1-Deoxy-D-xylulose 5-phosphate <=> 2-C-Methyl-D-erythritol 4-phosphate. Reaction R05688.
Step 3: 2-C-Methyl-D-erythritol 4-phosphate <=> 4-(Cytidine 5'-diphospho)-2-C-methyl-D-erythritol. 2-C-Methyl-D-erythritol 4-phosphate + CTP <=> 4-(Cytidine 5'-diphospho)-2-C-methyl-D-erythritol + Diphosphate (R05633, EC 2.7.7.60). Catalysed by 2-C-methyl-D-erythritol 4-phosphate cytidylyltransferase: ispD (VXM68_19570).
Step 4: 4-(Cytidine 5'-diphospho)-2-C-methyl-D-erythritol <=> 2-Phospho-4-(cytidine 5'-diphospho)-2-C-methyl-D-erythritol. 4-(Cytidine 5'-diphospho)-2-C-methyl-D-erythritol + ATP <=> 2-Phospho-4-(cytidine 5'-diphospho)-2-C-methyl-D-erythritol + ADP (R05634, EC 2.7.1.148). Catalysed by 4-diphosphocytidyl-2-C-methyl-D-erythritol kinase: ispE (VXM68_15130).
Step 5: 2-Phospho-4-(cytidine 5'-diphospho)-2-C-methyl-D-erythritol <=> 2-C-Methyl-D-erythritol 2,4-cyclodiphosphate. 2-Phospho-4-(cytidine 5'-diphospho)-2-C-methyl-D-erythritol <=> 2-C-Methyl-D-erythritol 2,4-cyclodiphosphate + CMP (R05637, EC 4.6.1.12). Catalysed by 2-C-methyl-D-erythritol 2,4-cyclodiphosphate synthase: ispF (VXM68_02525).
Step 6: 2-C-Methyl-D-erythritol 2,4-cyclodiphosphate <=> 1-Hydroxy-2-methyl-2-butenyl 4-diphosphate. 2-C-Methyl-D-erythritol 2,4-cyclodiphosphate + 2 Reduced ferredoxin <=> 1-Hydroxy-2-methyl-2-butenyl 4-diphosphate + H2O + 2 Oxidized ferredoxin (R08689, EC 1.17.7.1). Catalysed by (E)-4-hydroxy-3-methylbut-2-enyl-diphosphate synthase: ispG (VXM68_01730). Alternatively: 1-Hydroxy-2-methyl-2-butenyl 4-diphosphate + H2O + Oxidized flavodoxin <=> 2-C-Methyl-D-erythritol 2,4-cyclodiphosphate + Reduced flavodoxin (R10859, EC 1.17.7.3). Catalysed by (E)-4-hydroxy-3-methylbut-2-enyl-diphosphate synthase: ispG.
Step 7: 1-Hydroxy-2-methyl-2-butenyl 4-diphosphate <=> Isopentenyl diphosphate. Reaction R05884.
Step 8: Isopentenyl diphosphate <=> Dimethylallyl diphosphate (R01123, EC 5.3.3.2). Catalysed by isopentenyl-diphosphate Delta-isomerase: idi (VXM68_21240).

[Lysine biosynthesis, DAP aminotransferase pathway, aspartate => lysine (module M00527, complete in this genome)]
Step 1: L-Aspartate <=> 4-Phospho-L-aspartate. ATP + L-Aspartate <=> ADP + 4-Phospho-L-aspartate (R00480, EC 2.7.2.4). Catalysed by bifunctional aspartokinase / homoserine dehydrogenase 1: thrA (VXM68_01445).
Step 2: 4-Phospho-L-aspartate <=> L-Aspartate 4-semialdehyde. Reaction R02291.
Step 3: L-Aspartate 4-semialdehyde <=> (2S,4S)-4-Hydroxy-2,3,4,5-tetrahydrodipicolinate. Reaction R10147.
Step 4: (2S,4S)-4-Hydroxy-2,3,4,5-tetrahydrodipicolinate <=> 2,3,4,5-Tetrahydrodipicolinate. 2,3,4,5-Tetrahydrodipicolinate + NAD+ + H2O <=> (2S,4S)-4-Hydroxy-2,3,4,5-tetrahydrodipicolinate + NADH + H+ (R04198, EC 1.17.1.8). Catalysed by 4-hydroxy-tetrahydrodipicolinate reductase: dapB (VXM68_03615). Alternatively: 2,3,4,5-Tetrahydrodipicolinate + NADP+ + H2O <=> (2S,4S)-4-Hydroxy-2,3,4,5-tetrahydrodipicolinate + NADPH + H+ (R04199, EC 1.17.1.8). Catalysed by 4-hydroxy-tetrahydrodipicolinate reductase: dapB.
Step 5: 2,3,4,5-Tetrahydrodipicolinate <=> LL-2,6-Diaminoheptanedioate. LL-2,6-Diaminoheptanedioate + 2-Oxoglutarate <=> 2,3,4,5-Tetrahydrodipicolinate + L-Glutamate + H2O (R07613, EC 2.6.1.83). Catalysed by LL-diaminopimelate aminotransferase: VXM68_20030.
Step 6: LL-2,6-Diaminoheptanedioate <=> meso-2,6-Diaminoheptanedioate (R02735, EC 5.1.1.7). Catalysed by diaminopimelate epimerase: dapF (VXM68_03540).
Step 7: meso-2,6-Diaminoheptanedioate <=> L-Lysine. meso-2,6-Diaminoheptanedioate <=> L-Lysine + CO2 (R00451, EC 4.1.1.20). Catalysed by diaminopimelate decarboxylase: VXM68_10610.

[C10-C20 isoprenoid biosynthesis, bacteria (module M00364, complete in this genome)]
Step 1: Dimethylallyl diphosphate + Isopentenyl diphosphate <=> Geranyl diphosphate. Dimethylallyl diphosphate + Isopentenyl diphosphate <=> Diphosphate + Geranyl diphosphate (R01658, EC 2.5.1.1). Catalysed by geranylgeranyl diphosphate synthase, type II: VXM68_02225.
Step 2: Geranyl diphosphate + Isopentenyl diphosphate <=> trans,trans-Farnesyl diphosphate. Geranyl diphosphate + Isopentenyl diphosphate <=> Diphosphate + trans,trans-Farnesyl diphosphate (R02003, EC 2.5.1.10). Catalysed by geranylgeranyl diphosphate synthase, type II: VXM68_02225.
Step 3: trans,trans-Farnesyl diphosphate + Isopentenyl diphosphate <=> Geranylgeranyl diphosphate. trans,trans-Farnesyl diphosphate + Isopentenyl diphosphate <=> Diphosphate + Geranylgeranyl diphosphate (R02061, EC 2.5.1.29). Catalysed by geranylgeranyl diphosphate synthase, type II: VXM68_02225.

[Leucine biosynthesis, 2-oxoisovalerate => 2-oxoisocaproate (module M00432, complete in this genome)]
Step 1: 3-Methyl-2-oxobutanoic acid + Acetyl-CoA <=> alpha-Isopropylmalate. Reaction R01213.
Step 2: alpha-Isopropylmalate <=> (2R,3S)-3-Isopropylmalate. alpha-Isopropylmalate <=> 2-Isopropylmaleate + H2O (R03968, EC 4.2.1.33). Catalysed by 3-isopropylmalate/(R)-2-methylmalate dehydratase large subunit: leuC (VXM68_03045); 3-isopropylmalate/(R)-2-methylmalate dehydratase small subunit: leuD (VXM68_03055). Then: (2R,3S)-3-Isopropylmalate <=> 2-Isopropylmaleate + H2O (R04001, EC 4.2.1.33). Catalysed by 3-isopropylmalate/(R)-2-methylmalate dehydratase large subunit: leuC; 3-isopropylmalate/(R)-2-methylmalate dehydratase small subunit: leuD.
Step 3: (2R,3S)-3-Isopropylmalate => 4-Methyl-2-oxopentanoate. (2R,3S)-3-Isopropylmalate + NAD+ <=> (2S)-2-Isopropyl-3-oxosuccinate + NADH + H+ (R04426, EC 1.1.1.85). Catalysed by 3-isopropylmalate dehydrogenase: leuB (VXM68_03065). Then: 4-Methyl-2-oxopentanoate + CO2 <=> (2S)-2-Isopropyl-3-oxosuccinate (R01652). Non-enzymatic.

[dTDP-L-Rha biosynthesis, Glc-1P => dTDP-L-Rha (module M00793, complete in this genome)]
Step 1: D-Glucose 1-phosphate <=> dTDP-glucose. dTTP + D-Glucose 1-phosphate <=> Diphosphate + dTDP-glucose (R02328, EC 2.7.7.24). Catalysed by glucose-1-phosphate thymidylyltransferase: rfbA (VXM68_06730).
Step 2: dTDP-glucose <=> dTDP-4-oxo-6-deoxy-D-glucose. dTDP-glucose <=> dTDP-4-oxo-6-deoxy-D-glucose + H2O (R06513, EC 4.2.1.46). Catalysed by dTDP-glucose 4,6-dehydratase: rfbB (VXM68_06715).
Step 3: dTDP-4-oxo-6-deoxy-D-glucose <=> dTDP-4-dehydro-beta-L-rhamnose (R06514, EC 5.1.3.13). Catalysed by dTDP-4-dehydrorhamnose 3,5-epimerase: rfbC (VXM68_06720).
Step 4: dTDP-4-dehydro-beta-L-rhamnose <=> dTDP-L-rhamnose. Reaction R02777.

[Histidine biosynthesis, PRPP => histidine (module M00026, partly present)]
Step 1: 5-Phospho-alpha-D-ribose 1-diphosphate <=> 1-(5-Phospho-D-ribosyl)-ATP. 1-(5-Phospho-D-ribosyl)-ATP + Diphosphate <=> ATP + 5-Phospho-alpha-D-ribose 1-diphosphate (R01071, EC 2.4.2.17). Catalysed by ATP phosphoribosyltransferase: hisG (VXM68_19540).
Step 2: 1-(5-Phospho-D-ribosyl)-ATP <=> Phosphoribosyl-AMP. 1-(5-Phospho-D-ribosyl)-ATP + H2O <=> Phosphoribosyl-AMP + Diphosphate (R04035, EC 3.6.1.31). Catalysed by phosphoribosyl-AMP cyclohydrolase / phosphoribosyl-ATP pyrophosphohydrolase: hisIE (VXM68_08460).
Step 3: Phosphoribosyl-AMP <=> 5-(5-Phospho-D-ribosylaminoformimino)-1-(5-phosphoribosyl)-imidazole-4-carboxamide. Phosphoribosyl-AMP + H2O <=> 5-(5-Phospho-D-ribosylaminoformimino)-1-(5-phosphoribosyl)-imidazole-4-carboxamide (R04037, EC 3.5.4.19). Catalysed by phosphoribosyl-AMP cyclohydrolase / phosphoribosyl-ATP pyrophosphohydrolase: hisIE.
Step 4: 5-(5-Phospho-D-ribosylaminoformimino)-1-(5-phosphoribosyl)-imidazole-4-carboxamide <=> N-(5'-Phospho-D-1'-ribulosylformimino)-5-amino-1-(5''-phospho-D-ribosyl)-4-imidazolecarboxamide. Reaction R04640.
Step 5: N-(5'-Phospho-D-1'-ribulosylformimino)-5-amino-1-(5''-phospho-D-ribosyl)-4-imidazolecarboxamide <=> D-erythro-1-(Imidazol-4-yl)glycerol 3-phosphate. N-(5'-Phospho-D-1'-ribulosylformimino)-5-amino-1-(5''-phospho-D-ribosyl)-4-imidazolecarboxamide + L-Glutamine <=> D-erythro-1-(Imidazol-4-yl)glycerol 3-phosphate + 1-(5'-Phosphoribosyl)-5-amino-4-imidazolecarboxamide + L-Glutamate (R04558, EC 4.3.2.10). Catalysed by imidazole glycerol-phosphate synthase subunit HisF: VXM68_05940; imidazole glycerol-phosphate synthase subunit HisH: hisH (VXM68_05935), hisH (VXM68_08445).
Step 6: D-erythro-1-(Imidazol-4-yl)glycerol 3-phosphate <=> 3-(Imidazol-4-yl)-2-oxopropyl phosphate. D-erythro-1-(Imidazol-4-yl)glycerol 3-phosphate <=> 3-(Imidazol-4-yl)-2-oxopropyl phosphate + H2O (R03457, EC 4.2.1.19). Catalysed by imidazoleglycerol-phosphate dehydratase / histidinol-phosphatase: hisB (VXM68_08440).
Step 7: 3-(Imidazol-4-yl)-2-oxopropyl phosphate <=> L-Histidinol phosphate. L-Histidinol phosphate + 2-Oxoglutarate <=> 3-(Imidazol-4-yl)-2-oxopropyl phosphate + L-Glutamate (R03243, EC 2.6.1.9). Catalysed by histidinol-phosphate aminotransferase: hisC (VXM68_08435).
Step 8: L-Histidinol phosphate <=> L-Histidinol. L-Histidinol phosphate + H2O <=> L-Histidinol + Orthophosphate (R03013, EC 3.1.3.15). Catalysed by imidazoleglycerol-phosphate dehydratase / histidinol-phosphatase: hisB.
Step 9: L-Histidinol <=> L-Histidinal. Reaction R03012.
Step 10: L-Histidinal <=> L-Histidine. Reaction R01163.

[Threonine biosynthesis, aspartate => homoserine => threonine (module M00018, partly present)]
Step 1: L-Aspartate <=> 4-Phospho-L-aspartate. Reaction R00480 (thrA), as in step 1 of module M00527.
Step 2: 4-Phospho-L-aspartate <=> L-Aspartate 4-semialdehyde. Reaction R02291.
Step 3: L-Aspartate 4-semialdehyde <=> L-Homoserine. L-Homoserine + NAD+ <=> L-Aspartate 4-semialdehyde + NADH + H+ (R01773, EC 1.1.1.3). Catalysed by bifunctional aspartokinase / homoserine dehydrogenase 1: thrA. Alternatively: L-Homoserine + NADP+ <=> L-Aspartate 4-semialdehyde + NADPH + H+ (R01775, EC 1.1.1.3). Catalysed by bifunctional aspartokinase / homoserine dehydrogenase 1: thrA.
Step 4: L-Homoserine <=> O-Phospho-L-homoserine. ATP + L-Homoserine <=> ADP + O-Phospho-L-homoserine (R01771, EC 2.7.1.39). Catalysed by homoserine kinase: VXM68_01440.
Step 5: O-Phospho-L-homoserine <=> L-Threonine. O-Phospho-L-homoserine + H2O <=> L-Threonine + Orthophosphate (R01466, EC 4.2.3.1). Catalysed by threonine synthase: thrC (VXM68_01435).

[Trehalose biosynthesis, D-glucose-1P => trehalose (module M00565, partly present)]
Step 1: D-Glucose 1-phosphate <=> ADP-glucose. Reaction R00948.
Step 2: ADP-glucose <=> Amylose. ADP-glucose + Amylose <=> ADP + Amylose (R02421, EC 2.4.1.21). Catalysed by starch synthase: VXM68_02530.
Step 3: Amylose <=> Starch (R02110, EC 2.4.1.18). Catalysed by 1,4-alpha-glucan branching enzyme: glgB (VXM68_13420).
Step 4: Starch <=> Maltodextrin. Starch + n H2O <=> (n+1) Maltodextrin (R11261, EC 3.2.1.68). Catalysed by isoamylase: glgX (VXM68_15335).
Step 5: Maltodextrin <=> 1-alpha-D-[(1->4)-alpha-D-Glucosyl](n-1)-alpha-D-glucopyranoside. Reaction R01824.
Step 6: 1-alpha-D-[(1->4)-alpha-D-Glucosyl](n-1)-alpha-D-glucopyranoside <=> alpha,alpha-Trehalose. 1-alpha-D-[(1->4)-alpha-D-Glucosyl](n-1)-alpha-D-glucopyranoside + H2O <=> alpha,alpha-Trehalose + Maltodextrin (R11256, EC 3.2.1.141). Catalysed by maltooligosyltrehalose trehalohydrolase: treZ (VXM68_15340).

[Pantothenate biosynthesis, valine/L-aspartate => pantothenate (module M00119, partly present)]
Step 1: L-Valine <=> 3-Methyl-2-oxobutanoic acid. Reaction R01214.
Step 2: 3-Methyl-2-oxobutanoic acid <=> 2-Dehydropantoate. 5,10-Methylenetetrahydrofolate + 3-Methyl-2-oxobutanoic acid + H2O <=> Tetrahydrofolate + 2-Dehydropantoate (R01226, EC 2.1.2.11). Catalysed by 3-methyl-2-oxobutanoate hydroxymethyltransferase: panB (VXM68_17645).
Step 3: 2-Dehydropantoate <=> (R)-Pantoate. Reaction R02472.
Step 4: New starting compound: L-Aspartate <=> beta-Alanine. L-Aspartate <=> beta-Alanine + CO2 (R00489, EC 4.1.1.11). Catalysed by aspartate 1-decarboxylase: panD (VXM68_02540).
Step 5: (R)-Pantoate + beta-Alanine <=> Pantothenate. ATP + (R)-Pantoate + beta-Alanine <=> AMP + Diphosphate + Pantothenate (R02473, EC 6.3.2.1). Catalysed by pantoate--beta-alanine ligase: panC (VXM68_02535).

[Ornithine-ammonia cycle (module M00978, partly present)]
Step 1: Ammonia <=> L-Glutamine. Reaction R00253.
Step 2: L-Glutamine <=> Carbamoyl phosphate. 2 ATP + L-Glutamine + HCO3- + H2O <=> 2 ADP + Orthophosphate + L-Glutamate + Carbamoyl phosphate (R00575, EC 6.3.5.5). Catalysed by carbamoyl-phosphate synthase large subunit: carB (VXM68_08175); carbamoyl-phosphate synthase small subunit: carA (VXM68_19900).
Step 3: Carbamoyl phosphate <=> L-Citrulline. Reaction R01398.
Step 4: L-Citrulline <=> N-(L-Arginino)succinate. ATP + L-Citrulline + L-Aspartate <=> AMP + Diphosphate + N-(L-Arginino)succinate (R01954, EC 6.3.4.5). Catalysed by argininosuccinate synthase: argG (VXM68_07980).
Step 5: N-(L-Arginino)succinate <=> L-Arginine. N-(L-Arginino)succinate <=> Fumarate + L-Arginine (R01086, EC 4.3.2.1). Catalysed by argininosuccinate lyase: argH (VXM68_08070).
Step 6: L-Arginine <=> CO2 + Ammonia. Reaction R13308.

[Further reactions]
  15-cis-Phytoene <=> all-trans-Phytofluene. 15-cis-Phytoene + Acceptor <=> all-trans-Phytofluene + Reduced acceptor (R09692, EC 1.3.99.28, 1.3.99.29, 1.3.99.31). Catalysed by phytoene desaturase: crtI (VXM68_21340).
  all-trans-Phytofluene <=> all-trans-zeta-Carotene. all-trans-Phytofluene + Acceptor <=> all-trans-zeta-Carotene + Reduced acceptor (R04787, EC 1.3.99.28, 1.3.99.29, 1.3.99.31). Catalysed by phytoene desaturase: crtI.
  all-trans-zeta-Carotene <=> all-trans-Neurosporene. all-trans-zeta-Carotene + Reduced acceptor + Oxygen <=> all-trans-Neurosporene + 2 H2O + Acceptor (R04798, EC 1.3.99.26, 1.3.99.28, 1.3.99.31). Catalysed by phytoene desaturase: crtI.
  all-trans-Neurosporene <=> Lycopene. all-trans-Neurosporene + Reduced acceptor + Oxygen <=> Lycopene + Acceptor + 2 H2O (R04800, EC 1.3.99.26, 1.3.99.31). Catalysed by phytoene desaturase: crtI.
  Hydrogen peroxide <=> Oxygen. 2 Hydrogen peroxide <=> Oxygen + 2 H2O (R00009, EC 1.11.1.6). Catalysed by catalase: VXM68_15345.
  Glycine <=> L-Serine. 5,10-Methylenetetrahydrofolate + Glycine + H2O <=> Tetrahydrofolate + L-Serine (R00945, EC 2.1.2.1). Catalysed by glycine hydroxymethyltransferase: glyA (VXM68_09250).
  Glycine <=> Ammonia. Glycine + Tetrahydrofolate + NAD+ <=> 5,10-Methylenetetrahydrofolate + Ammonia + CO2 + NADH + H+ (R01221, EC 1.4.1.27). Catalysed by glycine cleavage system P protein (glycine dehydrogenase): gcvP (VXM68_05445); dihydrolipoyl dehydrogenase: lpdA (VXM68_09025), lpdA (VXM68_09040); glycine cleavage system T protein (aminomethyltransferase): gcvT (VXM68_05350); glycine cleavage system H protein: gcvH (VXM68_05085).
  2,5-Diamino-6-(5-phospho-D-ribosylamino)pyrimidin-4(3H)-one <=> 5-Amino-6-(5'-phosphoribosylamino)uracil. 2,5-Diamino-6-(5-phospho-D-ribosylamino)pyrimidin-4(3H)-one + H2O <=> 5-Amino-6-(5'-phosphoribosylamino)uracil + Ammonia (R03459, EC 3.5.4.26). Catalysed by diaminohydroxyphosphoribosylaminopyrimidine deaminase / 5-amino-6-(5-phosphoribosylamino)uracil reductase: ribD (VXM68_19635).
  5-Amino-6-(5'-phosphoribosylamino)uracil <=> 5-Amino-6-(5'-phospho-D-ribitylamino)uracil. 5-Amino-6-(5'-phospho-D-ribitylamino)uracil + NADP+ <=> 5-Amino-6-(5'-phosphoribosylamino)uracil + NADPH + H+ (R03458, EC 1.1.1.193). Catalysed by diaminohydroxyphosphoribosylaminopyrimidine deaminase / 5-amino-6-(5-phosphoribosylamino)uracil reductase: ribD.
  5-Amino-6-(1-D-ribitylamino)uracil + L-3,4-Dihydroxybutan-2-one 4-phosphate <=> 6,7-Dimethyl-8-(D-ribityl)lumazine. 5-Amino-6-(1-D-ribitylamino)uracil + L-3,4-Dihydroxybutan-2-one 4-phosphate <=> 6,7-Dimethyl-8-(D-ribityl)lumazine + 2 H2O + Orthophosphate (R04457, EC 2.5.1.78). Catalysed by 6,7-dimethyl-8-ribityllumazine synthase: ribH (VXM68_07095).
  Demethylmenaquinol <=> Menaquinol. Demethylmenaquinol + S-Adenosyl-L-methionine <=> Menaquinol + S-Adenosyl-L-homocysteine (R09736, EC 2.1.1.163). Catalysed by demethylmenaquinone methyltransferase / 2-methoxy-6-polyprenyl-1,4-benzoquinol methylase: ubiE (VXM68_19425).
  2-Methoxy-6-all-trans-polyprenyl-1,4-benzoquinol <=> 5-Methoxy-2-methyl-3-(all-trans-polyprenyl)benzene-1,4-diol. S-Adenosyl-L-methionine + 2-Methoxy-6-all-trans-polyprenyl-1,4-benzoquinol <=> S-Adenosyl-L-homocysteine + 5-Methoxy-2-methyl-3-(all-trans-polyprenyl)benzene-1,4-diol (R09737, EC 2.1.1.201). Catalysed by demethylmenaquinone methyltransferase / 2-methoxy-6-polyprenyl-1,4-benzoquinol methylase: ubiE.
  3,4-Dihydroxy-L-phenylalanine <=> 4,5-seco-Dopa. 3,4-Dihydroxy-L-phenylalanine + Oxygen <=> 4,5-seco-Dopa (R08836, EC 1.13.11.-). Catalysed by 4,5-DOPA dioxygenase extradiol: ygiD (VXM68_00040).
  D-Mannose 6-phosphate <=> D-Mannose 1-phosphate (R01818, EC 5.4.2.8). Catalysed by phosphomannomutase: glmM (VXM68_22015).
  Uroporphyrinogen III <=> Precorrin 2. 2 S-Adenosyl-L-methionine + Uroporphyrinogen III <=> 2 S-Adenosyl-L-homocysteine + Precorrin 2 (R03194, EC 2.1.1.107). Catalysed by uroporphyrin-III C-methyltransferase: cobA (VXM68_11310), cobA (VXM68_15940).
  Anthraniloyl-CoA <=> 2-Methylquinolin-4-ol. Anthraniloyl-CoA + 2 Malonyl-CoA <=> 2-Methylquinolin-4-ol + 3 CO2 + 3 CoA (R12049, EC 2.3.1.-). Catalysed by acyl carrier protein: VXM68_13680.
  Indoleglycerol phosphate <=> Indole. Indoleglycerol phosphate <=> Indole + D-Glyceraldehyde 3-phosphate (R02340, EC 4.2.1.20). Catalysed by tryptophan synthase alpha chain: trpA (VXM68_09095).
  L-Methionine <=> S-Adenosyl-L-methionine. Orthophosphate + Diphosphate + S-Adenosyl-L-methionine <=> ATP + L-Methionine + H2O (R00177, EC 2.5.1.6). Catalysed by S-adenosylmethionine synthetase: metK (VXM68_04595).
  2-Dehydro-3-deoxy-D-arabino-heptonate 7-phosphate <=> 3-Dehydroquinate. 2-Dehydro-3-deoxy-D-arabino-heptonate 7-phosphate <=> 3-Dehydroquinate + Orthophosphate (R03083, EC 4.2.3.4). Catalysed by 3-dehydroquinate synthase: aroB (VXM68_13580).
